A KEGG organism pathway
Organism: Bradyrhizobium pachyrhizi (Prokaryotes > Bacteria > Alphaproteobacteria > Bradyrhizobium) (part 6 of 10)
Projected from a reference pathway through KEGG orthologs, so not all of it need apply to this organism.

Reaction sequence 89 (genes listed for only part of it)
(5) (S)-Allantoin <=> Allantoate. (S)-Allantoin + H2O <=> Allantoate (R02425, EC 3.5.2.5). Catalysed by allantoinase: puuE (QA639_13880).
(6) Allantoate <=> Urea. Reaction R02422. No gene is listed for this step.

Reaction sequence 90 (genes listed for only part of it)
(1) GMP <=> Guanosine. GMP + H2O <=> Guanosine + Orthophosphate (R01227, EC 3.1.3.5). Catalysed by 5'-nucleotidase: QA639_12335; 5'/3'-nucleotidase: surE.
(2) Guanosine <=> Guanine. Guanosine + Orthophosphate <=> Guanine + alpha-D-Ribose 1-phosphate (R02147, EC 2.4.2.1). Catalysed by purine-nucleoside/S-methyl-5'-thioadenosine phosphorylase / adenosine deaminase: pgeF.
(3) Guanine <=> Xanthine. Reaction R01676. No gene is listed for this step.
(4) Xanthine <=> Urate. Reaction R02103 (QA639_12355, QA639_32835, QA639_07915, QA639_12350, QA639_32840, paoA, QA639_32845), as in step 7 of reaction sequence 24.

Reaction sequence 91 (genes listed for only part of it)
(1) 5-(2-Hydroxyethyl)-4-methylthiazole <=> 4-Methyl-5-(2-phosphooxyethyl)thiazole. Reaction R04448. No gene is listed for this step.
(2) New starting compound: 4-Amino-5-hydroxymethyl-2-methylpyrimidine <=> 4-Amino-2-methyl-5-(phosphooxymethyl)pyrimidine. ATP + 4-Amino-5-hydroxymethyl-2-methylpyrimidine <=> ADP + 4-Amino-2-methyl-5-(phosphooxymethyl)pyrimidine (R03471, EC 2.7.1.49). Catalysed by hydroxymethylpyrimidine/phosphomethylpyrimidine kinase: thiD.
(3) 4-Amino-2-methyl-5-(phosphooxymethyl)pyrimidine <=> 4-Amino-5-hydroxymethyl-2-methylpyrimidine diphosphate. Reaction R04509 (thiD), as in step 7 of reaction sequence 70.
(4) 4-Amino-5-hydroxymethyl-2-methylpyrimidine diphosphate + 4-Methyl-5-(2-phosphooxyethyl)thiazole <=> Thiamin monophosphate. 4-Amino-5-hydroxymethyl-2-methylpyrimidine diphosphate + 4-Methyl-5-(2-phosphooxyethyl)thiazole <=> Diphosphate + Thiamin monophosphate (R03223, EC 2.5.1.3). Catalysed by thiamine-phosphate pyrophosphorylase: QA639_31650, QA639_36875.

Reaction sequence 92 (genes listed for only part of it)
(1) S,S-Dimethyl-beta-propiothetin <=> 3-(Methylthio)propanoate. Reaction R10333. No gene is listed for this step.
(2) 3-(Methylthio)propanoate <=> 3-(Methylthio)propanoyl-CoA. ATP + 3-(Methylthio)propanoate + CoA <=> AMP + Diphosphate + 3-(Methylthio)propanoyl-CoA (R10820, EC 6.2.1.44). Catalysed by 3-(methylthio)propionyl---CoA ligase: QA639_12215, QA639_22935.
(3) 3-(Methylthio)propanoyl-CoA <=> 3-(Methylthio)acryloyl-CoA. 3-(Methylthio)propanoyl-CoA + Acceptor <=> 3-(Methylthio)acryloyl-CoA + Reduced acceptor (R11130, EC 1.3.99.41). Catalysed by 3-(methylsulfanyl)propanoyl-CoA dehydrogenase: QA639_12465, QA639_38950.
(4) 3-(Methylthio)acryloyl-CoA <=> Methanethiol + Acetaldehyde. 3-(Methylthio)acryloyl-CoA + 2 H2O <=> Acetaldehyde + Methanethiol + CoA + CO2 (R10936, EC 4.2.1.155). Catalysed by (methylthio)acryloyl-CoA hydratase: QA639_39410.

Reaction sequence 93 (genes listed for only part of it)
(1) 1,6-Anhydro-N-acetyl-beta-muramate <=> N-Acetylmuramic acid 6-phosphate. ATP + 1,6-Anhydro-N-acetyl-beta-muramate + H2O <=> ADP + N-Acetylmuramic acid 6-phosphate (R12755, EC 2.7.1.170). Catalysed by anhydro-N-acetylmuramic acid kinase: QA639_20590.
(2) N-Acetylmuramic acid 6-phosphate <=> N-Acetylmuramate. Reaction R11785. No gene is listed for this step.
(3) N-Acetylmuramate <=> N-Acetylmuramic acid alpha-1-phosphate. N-Acetylmuramate + ATP <=> N-Acetylmuramic acid alpha-1-phosphate + ADP (R11024, EC 2.7.1.221). Catalysed by N-acetylmuramate 1-kinase: tsaE (QA639_00375).
(4) N-Acetylmuramic acid alpha-1-phosphate <=> UDP-N-acetylmuramate. N-Acetylmuramic acid alpha-1-phosphate + UTP <=> UDP-N-acetylmuramate + Diphosphate (R11025, EC 2.7.7.99). Catalysed by N-acetyl-alpha-D-muramate 1-phosphate uridylyltransferase: QA639_00385.

Reaction sequence 94 (genes listed for only part of it)
(1) Dimethylallyl diphosphate + Isopentenyl diphosphate <=> Geranyl diphosphate. Dimethylallyl diphosphate + Isopentenyl diphosphate <=> Diphosphate + Geranyl diphosphate (R01658, EC 2.5.1.1). Catalysed by farnesyl diphosphate synthase: QA639_34635, QA639_41075.
(2) Geranyl diphosphate + Isopentenyl diphosphate <=> trans,trans-Farnesyl diphosphate. Geranyl diphosphate + Isopentenyl diphosphate <=> Diphosphate + trans,trans-Farnesyl diphosphate (R02003, EC 2.5.1.10). Catalysed by farnesyl diphosphate synthase: QA639_34635, QA639_41075.
(3) trans,trans-Farnesyl diphosphate + Isopentenyl diphosphate <=> Geranylgeranyl diphosphate. Reaction R02061. No gene is listed for this step.

Reaction sequence 95 (genes listed for only part of it)
(1) Putrescine <=> N-Acetylputrescine. Reaction R01156. No gene is listed for this step.
(2) N-Acetylputrescine <=> N4-Acetylaminobutanal. N-Acetylputrescine + H2O + Oxygen <=> N4-Acetylaminobutanal + Ammonia + Hydrogen peroxide (R04025, EC 1.4.3.4). Catalysed by monoamine oxidase: QA639_01565, QA639_11990.
(3) N4-Acetylaminobutanal <=> 4-Acetamidobutanoate. N4-Acetylaminobutanal + NAD+ + H2O <=> 4-Acetamidobutanoate + NADH + H+ (R05050, EC 1.2.1.3). Catalysed by aldehyde dehydrogenase (NAD+): QA639_06895, QA639_11660, QA639_12970, QA639_14560, QA639_14630.
(4) 4-Acetamidobutanoate <=> 4-Aminobutanoate. Reaction R01987. No gene is listed for this step.

Reaction sequence 96 (genes listed for only part of it)
(1) Pectin <=> Pectate. Pectin + n H2O <=> n Methanol + Pectate (R02362, EC 3.1.1.11). Catalysed by pectinesterase: QA639_34305.
(2) Pectate <=> Digalacturonate. Pectate + H2O <=> Digalacturonate + Pectate (R02360, EC 3.2.1.15). Catalysed by polygalacturonase: QA639_34310.
(3) Digalacturonate <=> D-Galacturonate. Reaction R07413. No gene is listed for this step.

Reaction sequence 97
(1) Starch <=> D-Glucose 1-phosphate. Starch + Orthophosphate <=> Amylose + D-Glucose 1-phosphate (R02111, EC 2.4.1.1). Catalysed by glycogen phosphorylase: QA639_04015; 4-alpha-glucanotransferase: malQ (QA639_32115).
(2) D-Glucose 1-phosphate <=> D-Glucose 6-phosphate (R08639, EC 5.4.2.2). Catalysed by phosphoglucomutase: pgm; phosphomannomutase / phosphoglucomutase: QA639_03490.

Further reactions
  3-Hydroxypropionyl-CoA <=> Propenoyl-CoA. 3-Hydroxypropionyl-CoA <=> Propenoyl-CoA + H2O (R03045, EC 4.2.1.17). Catalysed by enoyl-CoA hydratase: QA639_15750; 3-hydroxyacyl-CoA dehydrogenase / enoyl-CoA hydratase / 3-hydroxybutyryl-CoA epimerase: QA639_10995, QA639_38940.
  Propenoyl-CoA <=> Propanoyl-CoA. Propanoyl-CoA + NADP+ <=> Propenoyl-CoA + NADPH + H+ (R00919, EC 1.3.1.-). Catalysed by acrylyl-CoA reductase (NADPH): QA639_31775.
  (3S)-Citramalyl-CoA <=> Acetyl-CoA + Pyruvate (R00237, EC 4.1.3.25). Catalysed by malyl-CoA/(S)-citramalyl-CoA lyase: QA639_24260.
  4-Hydroxybutyryl-CoA <=> Crotonoyl-CoA. 4-Hydroxybutyryl-CoA <=> Crotonoyl-CoA + H2O (R10782, EC 4.2.1.120). Catalysed by 4-hydroxybutyryl-CoA dehydratase / vinylacetyl-CoA-Delta-isomerase: QA639_08730.
  Catechol <=> 2-Hydroxymuconate semialdehyde. Catechol + Oxygen <=> 2-Hydroxymuconate semialdehyde (R00816, EC 1.13.11.2). Catalysed by catechol 2,3-dioxygenase: QA639_03390.
  2-Hydroxymuconate <=> gamma-Oxalocrotonate (R03966, EC 5.3.2.6). Catalysed by 4-oxalocrotonate tautomerase: QA639_07660, QA639_24290, QA639_25535, QA639_28355.
  4-Methylcatechol <=> 2-Hydroxy-5-methyl-cis,cis-muconic semialdehyde. 4-Methylcatechol + Oxygen <=> 2-Hydroxy-5-methyl-cis,cis-muconic semialdehyde (R05295, EC 1.13.11.2). Catalysed by catechol 2,3-dioxygenase: QA639_03390.
  2-Hydroxy-5-methyl-cis,cis-muconate <=> 2-Oxo-5-methyl-cis-muconate (R05389, EC 5.3.2.6). Catalysed by 4-oxalocrotonate tautomerase: QA639_07660, QA639_24290, QA639_25535, QA639_28355.
  2-Oxoglutarate + Acetyl-CoA <=> (R)-2-Hydroxybutane-1,2,4-tricarboxylate. Acetyl-CoA + H2O + 2-Oxoglutarate <=> (R)-2-Hydroxybutane-1,2,4-tricarboxylate + CoA (R00271, EC 2.3.3.14). Catalysed by homocitrate synthase NifV: nifV (QA639_34690).
  2-Oxoglutarate <=> L-Glutamate. L-Glutamate + NADP+ + H2O <=> 2-Oxoglutarate + Ammonia + NADPH + H+ (R00248, EC 1.4.1.13). Catalysed by glutamate synthase (NADPH) large chain: gltB (QA639_36495); glutamate synthase (NADPH) small chain: QA639_36500.
  S-Adenosylmethioninamine <=> 5'-Methylthioadenosine. S-Adenosylmethioninamine + Putrescine <=> 5'-Methylthioadenosine + Spermidine (R01920, EC 2.5.1.16). Catalysed by spermidine synthase: QA639_32290.
  5-Methylthio-D-ribose <=> S-Methyl-5-thio-D-ribose 1-phosphate. ATP + 5-Methylthio-D-ribose <=> ADP + S-Methyl-5-thio-D-ribose 1-phosphate (R04143, EC 2.7.1.100). Catalysed by 5-methylthioribose kinase: mtnK (QA639_23975).
  5'-Methylthioadenosine <=> S-Methyl-5-thio-D-ribose 1-phosphate. 5'-Methylthioadenosine + Orthophosphate <=> Adenine + S-Methyl-5-thio-D-ribose 1-phosphate (R01402, EC 2.4.2.28). Catalysed by 5'-methylthioadenosine phosphorylase: QA639_29700; purine-nucleoside/S-methyl-5'-thioadenosine phosphorylase / adenosine deaminase: pgeF.
  S-Methyl-5-thio-D-ribose 1-phosphate <=> S-Methyl-5-thio-D-ribulose 1-phosphate (R04420, EC 5.3.1.23). Catalysed by methylthioribose-1-phosphate isomerase: mtnA (QA639_29695).
  Geranylgeranyl diphosphate <=> Prephytoene diphosphate. 2 Geranylgeranyl diphosphate <=> Diphosphate + Prephytoene diphosphate (R02065, EC 2.5.1.32). Catalysed by 15-cis-phytoene synthase: QA639_22120.
  Prephytoene diphosphate <=> 15-cis-Phytoene. Prephytoene diphosphate <=> Diphosphate + 15-cis-Phytoene (R04218, EC 2.5.1.32). Catalysed by 15-cis-phytoene synthase: QA639_22120.
  (5S,6S)-6-Amino-5-hydroxycyclohexa-1,3-diene-1-carboxylate <=> (1R,6S)-6-Amino-5-oxocyclohex-2-ene-1-carboxylate (R09707, EC 5.3.3.17). Catalysed by trans-2,3-dihydro-3-hydroxyanthranilate isomerase: QA639_27550.
  5-Methylphenazine-1-carboxylate <=> Pyocyanine. 5-Methylphenazine-1-carboxylate + NADH + Oxygen <=> Pyocyanine + NAD+ + CO2 + H2O (R11346, EC 1.14.13.218). Catalysed by 5-methylphenazine-1-carboxylate 1-monooxygenase: QA639_11310.
  Dolichyl phosphate D-mannose + [Protein]-L-serine <=> (Man)1 (Ser/Thr)1. Dolichyl phosphate D-mannose + [Protein]-L-serine <=> Dolichyl phosphate + G13027 (R07620, EC 2.4.1.109). Catalysed by dolichyl-phosphate-mannose-protein mannosyltransferase: QA639_10930.
  5-Oxopentanoate <=> Glutarate. 5-Oxopentanoate + NAD+ + H2O <=> Glutarate + NADH + H+ (R02401, EC 1.2.1.20). Catalysed by succinate-semialdehyde dehydrogenase / glutarate-semialdehyde dehydrogenase: QA639_00110, QA639_13050.
  Glutaryl-CoA <=> Crotonoyl-CoA. Glutaryl-CoA + Electron-transferring flavoprotein <=> Crotonoyl-CoA + Reduced electron-transferring flavoprotein + CO2 (R02488, EC 1.3.8.6). Catalysed by glutaryl-CoA dehydrogenase: QA639_12200.
  D-Lysine <=> 6-Amino-2-oxohexanoate (R13034). Catalysed by D-lysine oxidase: QA639_20475.
  L-2-Aminoadipate <=> 2-Oxoadipate. L-2-Aminoadipate + 2-Oxoglutarate <=> 2-Oxoadipate + L-Glutamate (R01939, EC 2.6.1.39). Catalysed by 2-aminoadipate transaminase: QA639_12180.
  D-Ribulose 1-phosphate <=> Glycerone phosphate. D-Ribulose 1-phosphate <=> Glycerone phosphate + Glycolaldehyde (R12696, EC 4.1.2.17). Catalysed by L-fuculose-phosphate aldolase: QA639_32550.
  Demethylmenaquinol <=> Menaquinol. Demethylmenaquinol + S-Adenosyl-L-methionine <=> Menaquinol + S-Adenosyl-L-homocysteine (R09736, EC 2.1.1.163). Catalysed by demethylmenaquinone methyltransferase / 2-methoxy-6-polyprenyl-1,4-benzoquinol methylase: ubiE.
  Xylitol <=> D-Xylulose. Xylitol + NAD+ <=> D-Xylulose + NADH + H+ (R01896, EC 1.1.1.14). Catalysed by L-iditol 2-dehydrogenase: QA639_29825.
  trans-Cinnamate <=> cis-3-(3-Carboxyethenyl)-3,5-cyclohexadiene-1,2-diol. trans-Cinnamate + Oxygen + NADH + H+ <=> cis-3-(3-Carboxyethenyl)-3,5-cyclohexadiene-1,2-diol + NAD+ (R06783, EC 1.14.12.19). Catalysed by 3-phenylpropionate/trans-cinnamate dioxygenase ferredoxin reductase component: QA639_14680, QA639_41215.
  trans-3-Hydroxycinnamate <=> trans-2,3-Dihydroxycinnamate. trans-3-Hydroxycinnamate + Oxygen + NADH + H+ <=> trans-2,3-Dihydroxycinnamate + H2O + NAD+ (R06787, EC 1.14.13.127). Catalysed by 3-(3-hydroxy-phenyl)propionate hydroxylase: QA639_02600, QA639_10820.
  Coproporphyrin III <=> Fe-coproporphyrin III. Fe-coproporphyrin III + 2 H+ <=> Coproporphyrin III + Fe2+ (R11329, EC 4.99.1.9). Catalysed by protoporphyrin/coproporphyrin ferrochelatase: hemH.
  L-Formylkynurenine <=> L-Kynurenine. L-Formylkynurenine + H2O <=> Formate + L-Kynurenine (R01959, EC 3.5.1.9). Catalysed by arylformamidase: QA639_15045, QA639_16745.
  L-Galactose <=> L-Galactono-1,4-lactone. L-Galactose + NAD+ <=> L-Galactono-1,4-lactone + NADH + H+ (R07675, EC 1.1.1.122). Catalysed by D-threo-aldose 1-dehydrogenase: QA639_10390.
  Benzoate <=> (1R,6S)-1,6-Dihydroxycyclohexa-2,4-diene-1-carboxylate. Benzoate + NADH + H+ + Oxygen <=> (1R,6S)-1,6-Dihydroxycyclohexa-2,4-diene-1-carboxylate + NAD+ (R05621, EC 1.14.12.10). Catalysed by benzoate/toluate 1,2-dioxygenase subunit alpha: QA639_32640; benzoate/toluate 1,2-dioxygenase subunit beta: QA639_32645.
  Toluate <=> cis-1,2-Dihydroxy-4-methylcyclohexa-3,5-diene-1-carboxylate. Toluate + Oxygen + NADH + H+ <=> cis-1,2-Dihydroxy-4-methylcyclohexa-3,5-diene-1-carboxylate + NAD+ (R05290, EC 1.14.12.-). Catalysed by benzoate/toluate 1,2-dioxygenase subunit alpha: QA639_32640; benzoate/toluate 1,2-dioxygenase subunit beta: QA639_32645.
  o-Toluate <=> 1,2-Dihydroxy-6-methylcyclohexa-3,5-dienecarboxylate. o-Toluate + Oxygen + NADH + H+ <=> 1,2-Dihydroxy-6-methylcyclohexa-3,5-dienecarboxylate + NAD+ (R05428, EC 1.14.12.-). Catalysed by benzoate/toluate 1,2-dioxygenase subunit alpha: QA639_32640; benzoate/toluate 1,2-dioxygenase subunit beta: QA639_32645.
  m-Methylbenzoate <=> 1,6-Dihydroxy-5-methylcyclohexa-2,4-dienecarboxylate. m-Methylbenzoate + NADH + Oxygen + H+ <=> 1,6-Dihydroxy-5-methylcyclohexa-2,4-dienecarboxylate + NAD+ (R05665, EC 1.14.12.-). Catalysed by benzoate/toluate 1,2-dioxygenase subunit alpha: QA639_32640; benzoate/toluate 1,2-dioxygenase subunit beta: QA639_32645.
  Glycine <=> 5-Aminolevulinate. Succinyl-CoA + Glycine <=> 5-Aminolevulinate + CoA + CO2 (R00830, EC 2.3.1.37). Catalysed by 5-aminolevulinate synthase: hemA (QA639_04505).
  Sirohydrochlorin <=> Siroheme. Siroheme + 2 H+ <=> Fe2+ + Sirohydrochlorin (R02864, EC 4.99.1.4). Catalysed by uroporphyrin-III C-methyltransferase / precorrin-2 dehydrogenase / sirohydrochlorin ferrochelatase: cysG.
  N-Acetyl-L-citrulline <=> L-Citrulline. N-Acetyl-L-citrulline + H2O <=> Acetate + L-Citrulline (R09107, EC 3.5.1.16). Catalysed by acetylornithine deacetylase: QA639_02550, QA639_19900, argE.
  Anthraniloyl-CoA <=> 2-Methylquinolin-4-ol. Anthraniloyl-CoA + 2 Malonyl-CoA <=> 2-Methylquinolin-4-ol + 3 CO2 + 3 CoA (R12049, EC 2.3.1.-). Catalysed by acyl carrier protein: QA639_19630, QA639_29620.
  Indoleglycerol phosphate <=> Indole. Indoleglycerol phosphate <=> Indole + D-Glyceraldehyde 3-phosphate (R02340, EC 4.2.1.20). Catalysed by tryptophan synthase alpha chain: trpA; tryptophan synthase beta chain: trpB.
  Nitrogen <=> Ammonia. 16 ATP + Nitrogen + 8 Reduced ferredoxin + 8 H+ + 16 H2O <=> 16 Orthophosphate + 16 ADP + 8 Oxidized ferredoxin + 2 Ammonia + Hydrogen (R05185, EC 1.18.6.1). Catalysed by nitrogenase molybdenum-iron protein alpha chain: nifD (QA639_34860); nitrogenase iron protein NifH: nifH (QA639_34700); nitrogenase molybdenum-iron protein beta chain: nifK (QA639_34855).
  Acetate <=> Acetyl phosphate. ATP + Acetate <=> ADP + Acetyl phosphate (R00315, EC 2.7.2.1). Catalysed by acetate kinase: QA639_23075.
  Acetate <=> Acetyl-CoA. ATP + Acetate + CoA <=> AMP + Diphosphate + Acetyl-CoA (R00235, EC 6.2.1.1). Catalysed by acetyl-CoA synthetase: acs (QA639_01385), QA639_07855, QA639_18850, QA639_37560.
  L-Gulonate <=> L-Gulono-1,4-lactone. L-Gulono-1,4-lactone + H2O <=> L-Gulonate (R02933, EC 3.1.1.17). Catalysed by gluconolactonase: QA639_10430, QA639_10980, QA639_11415, QA639_14550, QA639_14635, QA639_15245, QA639_17830.
  2-Amino-3-carboxymuconate semialdehyde <=> 2-Aminomuconate semialdehyde. 2-Amino-3-carboxymuconate semialdehyde <=> 2-Aminomuconate semialdehyde + CO2 (R04323, EC 4.1.1.45). Catalysed by aminocarboxymuconate-semialdehyde decarboxylase: QA639_29785.
  5,10-Methylenetetrahydrofolate <=> 5-Methyltetrahydrofolate. 5-Methyltetrahydrofolate + NAD+ <=> 5,10-Methylenetetrahydrofolate + NADH + H+ (R07168, EC 1.5.1.54). Catalysed by methylenetetrahydrofolate reductase (NADH): metF (QA639_38695).
  Thiamin monophosphate <=> Thiamine. Thiamin monophosphate + H2O <=> Thiamine + Orthophosphate (R02135, EC 3.1.3.1). Catalysed by alkaline phosphatase: QA639_01715.
  2-trans,6-trans-Farnesal <=> Farnesoic acid. 2-trans,6-trans-Farnesal + NAD+ + H2O <=> Farnesoic acid + NADH + H+ (R08146, EC 1.2.1.3). Catalysed by aldehyde dehydrogenase (NAD+): QA639_06895, QA639_11660, QA639_12970, QA639_14560, QA639_14630.
  Naphthalene <=> cis-1,2-Dihydronaphthalene-1,2-diol. Naphthalene + Oxygen + NADH + H+ <=> cis-1,2-Dihydronaphthalene-1,2-diol + NAD+ (R02968, EC 1.14.12.12). Catalysed by naphthalene 1,2-dioxygenase ferredoxin component: QA639_32650.
  L-Threonine <=> 2-Oxobutanoate. L-Threonine <=> 2-Oxobutanoate + Ammonia (R00996, EC 4.3.1.19). Catalysed by threonine dehydratase: QA639_29100, QA639_30940, ilvA (QA639_32610), QA639_41580.
  7,8-Dihydroneopterin 3'-triphosphate <=> 6-Pyruvoyltetrahydropterin. 7,8-Dihydroneopterin 3'-triphosphate <=> 6-Pyruvoyltetrahydropterin + Triphosphate (R04286, EC 4.2.3.12). Catalysed by 6-pyruvoyltetrahydropterin/6-carboxytetrahydropterin synthase: QA639_11210.
  Ammonia <=> L-Glutamine. ATP + L-Glutamate + Ammonia <=> ADP + Orthophosphate + L-Glutamine (R00253, EC 6.3.1.2). Catalysed by glutamine synthetase: QA639_04245, QA639_19965, glnA (QA639_24285), QA639_33240.
  Very-long-chain acyl-CoA <=> Very-long-chain alpha-carboxyacyl-CoA. ATP + Very-long-chain acyl-CoA + HCO3- <=> ADP + Orthophosphate + Very-long-chain alpha-carboxyacyl-CoA (R13256, EC 6.4.1.-). Catalysed by acetyl-CoA/propionyl-CoA/long-chain acyl-CoA carboxylase, biotin carboxylase, biotin carboxyl carrier protein: QA639_33935.
  (2R)-3-Sulfolactate <=> 3-Sulfopyruvate. (2R)-3-Sulfolactate + NAD+ <=> 3-Sulfopyruvate + NADH + H+ (R07136, EC 1.1.1.37). Catalysed by malate dehydrogenase: mdh.
  3-Oxopropanoate <=> Acetyl-CoA. 3-Oxopropanoate + CoA + NAD+ <=> Acetyl-CoA + CO2 + NADH + H+ (R00705, EC 1.2.1.18, 1.2.1.27). Catalysed by malonate-semialdehyde dehydrogenase (acetylating) / methylmalonate-semialdehyde dehydrogenase: QA639_18830.
  3-Oxopropanoate <=> Acetyl-CoA. 3-Oxopropanoate + CoA + NADP+ <=> Acetyl-CoA + CO2 + NADPH + H+ (R00706, EC 1.2.1.18). Catalysed by malonate-semialdehyde dehydrogenase (acetylating) / methylmalonate-semialdehyde dehydrogenase: QA639_18830.
  Nitrate <=> Nitrite. 2 Ferrocytochrome + Nitrate <=> 2 Ferricytochrome + Nitrite + H2O (R03071, EC 1.9.6.1). Catalysed by nitrate reductase (cytochrome): napA.
  2-Hydroxy-5-carboxymethylmuconate semialdehyde <=> 5-Carboxymethyl-2-hydroxymuconate. 2-Hydroxy-5-carboxymethylmuconate semialdehyde + NAD+ + H2O <=> 5-Carboxymethyl-2-hydroxymuconate + NADH + H+ (R04418, EC 1.2.1.60). Catalysed by 5-carboxymethyl-2-hydroxymuconic-semialdehyde dehydrogenase: hpaE (QA639_15330).
  5-Carboxymethyl-2-hydroxymuconate <=> 5-Carboxy-2-oxohept-3-enedioate (R04379, EC 5.3.3.10). Catalysed by 5-carboxymethyl-2-hydroxymuconate isomerase: QA639_15335.
  L-Serine <=> Pyruvate. L-Serine <=> Pyruvate + Ammonia (R00220, EC 4.3.1.19). Catalysed by threonine dehydratase: QA639_29100, QA639_30940, ilvA, QA639_41580.
  3-Aminopropanal <=> beta-Alanine. 3-Aminopropanal + NAD+ + H2O <=> beta-Alanine + NADH + H+ (R00904, EC 1.2.1.3). Catalysed by aldehyde dehydrogenase (NAD+): QA639_06895, QA639_11660, QA639_12970, QA639_14560, QA639_14630.
  8-Amino-7-(carboxyamino)nonanoate <=> Dethiobiotin. 8-Amino-7-(carboxyamino)nonanoate + ATP <=> Dethiobiotin + ADP + Orthophosphate (R12934, EC 6.3.3.3). Catalysed by dethiobiotin synthetase: bioD.
  D-Glucose 1-phosphate <=> CDP-glucose. CTP + D-Glucose 1-phosphate <=> Diphosphate + CDP-glucose (R00956, EC 2.7.7.33). Catalysed by glucose-1-phosphate cytidylyltransferase: QA639_10050.
  CDP-4-dehydro-6-deoxy-D-glucose <=> CDP-4-dehydro-3,6-dideoxy-D-glucose. CDP-4-dehydro-3,6-dideoxy-D-glucose + NAD+ + H2O <=> CDP-4-dehydro-6-deoxy-D-glucose + NADH + H+ (R03391, EC 1.17.1.1). Catalysed by CDP-4-dehydro-6-deoxyglucose reductase, E3: QA639_37045.
  CDP-4-dehydro-6-deoxy-D-glucose <=> CDP-4-dehydro-3,6-dideoxy-D-glucose. CDP-4-dehydro-3,6-dideoxy-D-glucose + NADP+ + H2O <=> CDP-4-dehydro-6-deoxy-D-glucose + NADPH + H+ (R03392, EC 1.17.1.1). Catalysed by CDP-4-dehydro-6-deoxyglucose reductase, E3: QA639_37045.
  L-Histidine <=> Hercynine. L-Histidine + 3 S-Adenosyl-L-methionine + H+ <=> Hercynine + 3 S-Adenosyl-L-homocysteine (R01169, EC 2.1.1.44). Catalysed by L-histidine Nalpha-methyltransferase: egtD (QA639_27840), egtD (QA639_37810).
  1D-myo-Inositol 3-phosphate <=> myo-Inositol. 1D-myo-Inositol 3-phosphate + H2O <=> myo-Inositol + Orthophosphate (R01187, EC 3.1.3.25). Catalysed by myo-inositol-1(or 4)-monophosphatase: QA639_07405, QA639_36885.
  gamma-Glutamyl-gamma-aminobutyraldehyde <=> 4-(L-gamma-Glutamylamino)butanoate. gamma-Glutamyl-gamma-aminobutyraldehyde + NAD+ + H2O <=> 4-(L-gamma-Glutamylamino)butanoate + NADH + H+ (R07417, EC 1.2.1.99). Catalysed by 4-(gamma-glutamylamino)butanal dehydrogenase: QA639_17295.
  gamma-Glutamyl-gamma-aminobutyraldehyde <=> 4-(L-gamma-Glutamylamino)butanoate. gamma-Glutamyl-gamma-aminobutyraldehyde + NADP+ + H2O <=> 4-(L-gamma-Glutamylamino)butanoate + NADPH + H+ (R07418, EC 1.2.1.99). Catalysed by 4-(gamma-glutamylamino)butanal dehydrogenase: QA639_17295.
  D-Galactose <=> alpha-D-Galactose (R10619, EC 5.1.3.3). Catalysed by aldose 1-epimerase: QA639_10740.
  1-Acyl-sn-glycerol 3-phosphate <=> Phosphatidate. Phosphatidate + CoA <=> 1-Acyl-sn-glycerol 3-phosphate + Acyl-CoA (R02241, EC 2.3.1.51). Catalysed by 1-acyl-sn-glycerol-3-phosphate acyltransferase: QA639_05415.
  1,2-Diacyl-sn-glycerol <=> Triacylglycerol. Triacylglycerol + CoA <=> 1,2-Diacyl-sn-glycerol + Acyl-CoA (R02251, EC 2.3.1.20). Catalysed by wax synthase / diacylglycerol O-acyltransferase: QA639_14865.
  2,5-Dioxopentanoate <=> 2-Oxoglutarate. 2,5-Dioxopentanoate + NADP+ + H2O <=> 2-Oxoglutarate + NADPH + H+ (R00264, EC 1.2.1.3). Catalysed by aldehyde dehydrogenase (NAD+): QA639_06895, QA639_11660, QA639_12970, QA639_14560, QA639_14630.
  D-glycero-alpha-D-manno-Heptose 1,7-bisphosphate <=> D-glycero-alpha-D-manno-Heptose 1-phosphate. D-glycero-alpha-D-manno-Heptose 1,7-bisphosphate + H2O <=> D-glycero-alpha-D-manno-Heptose 1-phosphate + Orthophosphate (R09771, EC 3.1.3.83). Catalysed by D-glycero-D-manno-heptose 1,7-bisphosphate phosphatase: QA639_29420.
  Prephenate <=> Phenylpyruvate. Prephenate <=> Phenylpyruvate + H2O + CO2 (R01373, EC 4.2.1.51, 4.2.1.91). Catalysed by cyclohexadienyl dehydratase: QA639_22675; prephenate dehydratase: QA639_38685.
  Phenylpyruvate <=> L-Phenylalanine. L-Phenylalanine + 2-Oxoglutarate <=> Phenylpyruvate + L-Glutamate (R00694, EC 2.6.1.1, 2.6.1.9). Catalysed by aspartate aminotransferase: QA639_05320, QA639_36385; histidinol-phosphate aminotransferase: hisC.
  Prephenate <=> 3-(4-Hydroxyphenyl)pyruvate. Prephenate + NAD+ <=> 3-(4-Hydroxyphenyl)pyruvate + CO2 + NADH + H+ (R01728, EC 1.3.1.12). Catalysed by cyclohexadieny/prephenate dehydrogenase: QA639_05515.
  Succinate semialdehyde <=> Succinate. Succinate semialdehyde + NAD+ + H2O <=> Succinate + NADH + H+ (R00713, EC 1.2.1.16). Catalysed by succinate-semialdehyde dehydrogenase / glutarate-semialdehyde dehydrogenase: QA639_00110, QA639_13050.
  Succinate semialdehyde <=> Succinate. Succinate semialdehyde + NADP+ + H2O <=> Succinate + NADPH + H+ (R00714, EC 1.2.1.16, 1.2.1.79). Catalysed by succinate-semialdehyde dehydrogenase / glutarate-semialdehyde dehydrogenase: QA639_00110, QA639_13050.
  L-Arogenate <=> L-Tyrosine. L-Arogenate + NAD+ <=> L-Tyrosine + CO2 + NADH + H+ (R00732, EC 1.3.1.43). Catalysed by cyclohexadieny/prephenate dehydrogenase: QA639_05515.
  Phthalate <=> cis-4,5-Dihydroxycyclohexa-1(6),2-diene-1,2-dicarboxylate. Phthalate + Oxygen + NADH + H+ <=> cis-4,5-Dihydroxycyclohexa-1(6),2-diene-1,2-dicarboxylate + NAD+ (R03630, EC 1.14.12.7). Catalysed by phthalate 4,5-dioxygenase: QA639_41225.
  L-Arogenate <=> L-Phenylalanine. L-Arogenate <=> L-Phenylalanine + H2O + CO2 (R00691, EC 4.2.1.51, 4.2.1.91). Catalysed by cyclohexadienyl dehydratase: QA639_22675; prephenate dehydratase: QA639_38685.
  Methanol <=> Formaldehyde. Methanol + 2 Ferricytochrome cL <=> Formaldehyde + 2 Ferrocytochrome cL + 2 H+ (R01146, EC 1.1.2.10). Catalysed by lanthanide-dependent methanol dehydrogenase: QA639_30335.
  Thiosulfate <=> Tetrathionate. 2 Thiosulfate + 2 Ferricytochrome c <=> Tetrathionate + 2 Ferrocytochrome c (R00029, EC 1.8.2.2). Catalysed by thiosulfate dehydrogenase: QA639_37915.
  GDP-4-dehydro-6-deoxy-D-mannose <=> GDP-L-fucose. GDP-L-fucose + NADP+ <=> GDP-4-dehydro-6-deoxy-D-mannose + NADPH + H+ (R05692, EC 1.1.1.271). Catalysed by GDP-L-fucose synthase: QA639_29365, QA639_35445.
  UDP-N-acetyl-alpha-D-glucosamine <=> UDP-N-acetyl-D-mannosamine (R00420, EC 5.1.3.14). Catalysed by UDP-N-acetylglucosamine 2-epimerase (non-hydrolysing): wecB (QA639_10085).
  Hexadecanoic acid <=> Palmitoyl-CoA. ATP + Hexadecanoic acid + CoA <=> AMP + Palmitoyl-CoA + Diphosphate (R01280, EC 6.2.1.3). Catalysed by long-chain-fatty-acid---CoA ligase: QA639_03120, QA639_03165, QA639_05245, QA639_08215, QA639_11800, QA639_15235, QA639_17585, QA639_18325, QA639_18685, QA639_18980, QA639_29385, QA639_37485, QA639_38030, pimA (QA639_39295), QA639_39805.
  Ubiquinone + NADH + H+ => Ubiquinol + NAD+. Ubiquinone + NADH + H+ + 4 H+ <=> Ubiquinol + NAD+ + 4 H+ (R11945, EC 7.1.1.2). Catalysed by NADH-quinone oxidoreductase subunit A: QA639_24075; NADH-quinone oxidoreductase subunit B: QA639_24070; NADH-quinone oxidoreductase subunit C: QA639_24065; NADH-quinone oxidoreductase subunit D: QA639_24060; NADH-quinone oxidoreductase subunit E: nuoE (QA639_24055); NADH-quinone oxidoreductase subunit F: nuoF (QA639_24045); NADH-quinone oxidoreductase subunit G: nuoG (QA639_24035); NADH-quinone oxidoreductase subunit H: nuoH (QA639_24030); NADH-quinone oxidoreductase subunit I: nuoI (QA639_24025); NADH-quinone oxidoreductase subunit J: QA639_24020; NADH-quinone oxidoreductase subunit K: nuoK (QA639_24015); NADH-quinone oxidoreductase subunit L: nuoL (QA639_24010); NADH-quinone oxidoreductase subunit M: QA639_24005; NADH-quinone oxidoreductase subunit N: nuoN (QA639_24000).
  D-Ribose 5-phosphate <=> 5-Phospho-alpha-D-ribose 1-diphosphate. ATP + D-Ribose 5-phosphate <=> AMP + 5-Phospho-alpha-D-ribose 1-diphosphate (R01049, EC 2.7.6.1). Catalysed by ribose-phosphate pyrophosphokinase: QA639_07690.
  Thiosulfate <=> Sulfate. Thiosulfate + 5 H2O + 8 Ferricytochrome c <=> 2 Sulfate + 8 Ferrocytochrome c + 10 H+ (R10151). Catalysed by L-cysteine S-thiosulfotransferase: soxA (QA639_03325), soxA (QA639_14305); L-cysteine S-thiosulfotransferase: soxX (QA639_03340), soxX (QA639_14320); S-sulfosulfanyl-L-cysteine sulfohydrolase: soxB (QA639_03315); sulfane dehydrogenase subunit SoxC: soxC (QA639_18500); sulfur-oxidizing protein SoxY: soxY (QA639_03335), QA639_14315, QA639_30415; sulfur-oxidizing protein SoxZ: soxZ (QA639_03330), soxZ (QA639_14310); S-disulfanyl-L-cysteine oxidoreductase SoxD: QA639_18505.
  Anthranilate <=> Catechol. Anthranilate + Oxygen + NADH + H+ <=> Catechol + Ammonia + CO2 + NAD+ (R00823, EC 1.14.12.1). Catalysed by anthranilate 1,2-dioxygenase large subunit: QA639_37060; anthranilate 1,2-dioxygenase small subunit: QA639_37055.
  Anthranilate <=> Catechol. Anthranilate + Oxygen + NADPH + H+ <=> Catechol + Ammonia + CO2 + NADP+ (R00825, EC 1.14.12.1). Catalysed by anthranilate 1,2-dioxygenase large subunit: QA639_37060; anthranilate 1,2-dioxygenase small subunit: QA639_37055.
  Salicylate <=> 2,5-Dihydroxybenzoate. Salicylate + NADH + Oxygen + H+ <=> 2,5-Dihydroxybenzoate + NAD+ + H2O (R07709, EC 1.14.13.172). Catalysed by naphthalene 1,2-dioxygenase ferredoxin component: QA639_32650.
  Salicylate <=> 2,5-Dihydroxybenzoate. Salicylate + NADPH + Oxygen + H+ <=> 2,5-Dihydroxybenzoate + NADP+ + H2O (R07710, EC 1.14.13.172). Catalysed by naphthalene 1,2-dioxygenase ferredoxin component: QA639_32650.
  Hydrogen sulfide <=> Sulfur. Hydrogen sulfide + 2 Ferricytochrome c <=> Sulfur + 2 Ferrocytochrome c + 2 H+ (R09499, EC 1.8.2.3). Catalysed by sulfide dehydrogenase [flavocytochrome c] flavoprotein chain: QA639_14325.
  2-Oxoadipate <=> Glutaryl-CoA. 2-Oxoadipate + CoA + NAD+ <=> Glutaryl-CoA + CO2 + NADH + H+ (R01933, EC 1.2.1.-). Catalysed by dihydrolipoyl dehydrogenase: lpdA; 2-oxoglutarate dehydrogenase E2 component (dihydrolipoamide succinyltransferase): odhB.
  6-Deoxy-6-sulfo-D-fructose <=> 6-Deoxy-6-sulfo-D-fructose 1-phosphate. ATP + 6-Deoxy-6-sulfo-D-fructose <=> ADP + 6-Deoxy-6-sulfo-D-fructose 1-phosphate (R10970, EC 2.7.1.184). Catalysed by sulfofructose kinase: QA639_32465.

Name of this pathway: Metabolic pathways - Bradyrhizobium pachyrhizi
KEGG pathway bpah01100
